Fatty acid biosynthesis in Saccharomyces cerevisiae S288C
Subsystem of The Consensus Genome-Scale Metabolic Model of Yeast (hongzhonglu/digital_cell_course), a genome-scale metabolic model of Saccharomyces cerevisiae S288C. It holds 23 reactions and 10 genes.

- acetyl-CoA + ACP1 <-> acetyl-ACP + coenzyme A in the mitochondrion. acetyl-CoA ACP transacylase, encoded by ACP1 [YKL192C]. PMID 15387819.
- acetyl-CoA + ATP + bicarbonate -> ADP + H+ + malonyl-CoA + phosphate in the cytoplasm. acetyl-CoA carboxylase, reaction (EC 6.3.4.14), encoded by BPL1 [YDL141W] and ACC1 [YNR016C].
- acetyl-CoA + 21 H+ + 7 malonyl-CoA + 14 NADPH -> 7 carbon dioxide + 7 coenzyme A + 7 H2O + 14 NADP(+) + palmitoyl-CoA in the cytoplasm. fatty-acyl-CoA synthase (n-C16:0CoA) (EC 2.3.1.86), encoded by FAS1 [YKL182W] and FAS2 [YPL231W]. PMID 22345606.
- acetyl-CoA + 24 H+ + 8 malonyl-CoA + 16 NADPH -> 8 carbon dioxide + 8 coenzyme A + 8 H2O + 16 NADP(+) + stearoyl-CoA in the cytoplasm. fatty-acyl-CoA synthase (n-C18:0CoA) (EC 2.3.1.86), encoded by FAS1 [YKL182W] and FAS2 [YPL231W]. PMID 22345606.
- coenzyme A + ATP + laurate <-> lauroyl-CoA + AMP + diphosphate in the endoplasmic reticulum membrane. fatty-acid--CoA ligase (dodecanoate), ER membrane (EC 6.2.1.3), encoded by FAA1 [YOR317W]. PMID 22345606.
- coenzyme A + ATP + myristate <-> myristoyl-CoA + AMP + diphosphate in the endoplasmic reticulum membrane. fatty-acid--CoA ligase (tetradecanoate), ER membrane (EC 6.2.1.3), encoded by FAA4 [YMR246W] or FAA1 [YOR317W]. PMID 22345606.
- coenzyme A + ATP + palmitate <-> palmitoyl-CoA + AMP + diphosphate in the endoplasmic reticulum membrane. fatty-acid--CoA ligase (hexadecanoate), ER membrane (EC 6.2.1.3), encoded by FAA4 [YMR246W] or FAA1 [YOR317W]. PMID 22345606.
- coenzyme A + ATP + palmitoleate <-> palmitoleoyl-CoA(4-) + AMP + diphosphate in the endoplasmic reticulum membrane. fatty-acid--CoA ligase (hexadecenoate), ER membrane (EC 6.2.1.3), encoded by FAA4 [YMR246W] or FAA1 [YOR317W]. PMID 22345606.
- coenzyme A + ATP + stearate <-> stearoyl-CoA + AMP + diphosphate in the endoplasmic reticulum membrane. fatty-acid--CoA ligase (octadecanoate), ER membrane (EC 6.2.1.3), encoded by FAA4 [YMR246W] or FAA1 [YOR317W]. PMID 22345606.
- coenzyme A + ATP + oleate <-> oleoyl-CoA + AMP + diphosphate in the endoplasmic reticulum membrane. fatty-acid--CoA ligase (octadecenoate), ER membrane (EC 6.2.1.3), encoded by FAA4 [YMR246W] or FAA1 [YOR317W]. PMID 22345606.
- coenzyme A + ATP + laurate <-> diphosphate + AMP + lauroyl-CoA in the lipid particle. fatty-acid--CoA ligase (dodecanoate), lipid particle (EC 6.2.1.3), encoded by FAA1 [YOR317W]. PMID 22345606.
- coenzyme A + ATP + myristate <-> diphosphate + AMP + myristoyl-CoA in the lipid particle. fatty-acid--CoA ligase (tetradecanoate), lipid particle (EC 6.2.1.3), encoded by FAA4 [YMR246W] or FAA1 [YOR317W]. PMID 22345606.
- coenzyme A + ATP + palmitate <-> diphosphate + AMP + palmitoyl-CoA in the lipid particle. fatty-acid--CoA ligase (hexadecanoate), lipid particle (EC 6.2.1.3), encoded by FAA4 [YMR246W] or FAA1 [YOR317W]. PMID 22345606.
- coenzyme A + ATP + palmitoleate <-> diphosphate + AMP + palmitoleoyl-CoA(4-) in the lipid particle. fatty-acid--CoA ligase (hexadecenoate), lipid particle (EC 6.2.1.3), encoded by FAA4 [YMR246W] or FAA1 [YOR317W]. PMID 22345606.
- coenzyme A + ATP + stearate <-> diphosphate + AMP + stearoyl-CoA in the lipid particle. fatty-acid--CoA ligase (octadecanoate), lipid particle (EC 6.2.1.3), encoded by FAA4 [YMR246W] or FAA1 [YOR317W]. PMID 22345606.
- coenzyme A + ATP + oleate <-> diphosphate + AMP + oleoyl-CoA in the lipid particle. fatty-acid--CoA ligase (octadecenoate), lipid particle (EC 6.2.1.3), encoded by FAA4 [YMR246W] or FAA1 [YOR317W]. PMID 22345606.
- coenzyme A + ATP + behenate <-> docosanoyl-CoA + AMP + diphosphate in the endoplasmic reticulum membrane. fatty-acid--CoA ligase (behenate), ER membrane, encoded by FAT1 [YBR041W]. PMID 22345606.
- coenzyme A + ATP + lignoceric acid <-> tetracosanoyl-CoA + AMP + diphosphate in the endoplasmic reticulum membrane. fatty-acid--CoA ligase (lignoceric acid), ER membrane, encoded by FAT1 [YBR041W]. PMID 22345606.
- coenzyme A + ATP + cerotic acid <-> hexacosanoyl-CoA + AMP + diphosphate in the endoplasmic reticulum membrane. fatty-acid--CoA ligase (cerotic acid), ER membrane, encoded by FAT1 [YBR041W]. PMID 22345606.
- coenzyme A + ATP + behenate <-> diphosphate + AMP + docosanoyl-CoA in the lipid particle. fatty-acid--CoA ligase (behenate), lipid particle, encoded by FAT1 [YBR041W]. PMID 22345606.
- coenzyme A + ATP + lignoceric acid <-> diphosphate + AMP + tetracosanoyl-CoA in the lipid particle. fatty-acid--CoA ligase (lignoceric acid), lipid particle, encoded by FAT1 [YBR041W]. PMID 22345606.
- coenzyme A + ATP + cerotic acid <-> diphosphate + AMP + hexacosanoyl-CoA in the lipid particle. fatty-acid--CoA ligase (cerotic acid), lipid particle, encoded by FAT1 [YBR041W]. PMID 22345606.
- ATP + coenzyme A + (9Z,12Z)-octadecadienoate -> AMP + diphosphate + trans-2,cis-9-octadecadienoyl-CoA in the cytoplasm. long-chain-fatty-acid---CoA ligase (EC 6.2.1.3), encoded by FAA1 [YOR317W] or FAA2 [YER015W] or FAA4 [YMR246W] or FAA3 [YIL009W]. metabolites observed in metabolomics data (PR #156)

Genes: ACP1, BPL1, ACC1, FAS1, FAS2, FAA1, FAA4, FAT1, FAA2, FAA3